Alanine and Aspartate Metabolism in an organism or community that the file does not name
Subsystem of Cbuty.tcds.top4.gramPosN.cim8.manual (NoraBeier/cAAMsGEMs_of_SIHUMIx), a genome-scale metabolic model of an organism or community that the file does not name. It holds 7 reactions and 12 genes.
The model file names no subsystems; reactions are grouped by the subsystem or pathway that their identifiers have in BiGG, VMH, KEGG or MetaCyc, so a group may be only a fragment of its pathway.

1. Alanine racemase (ALAR), EC 5.1.1.1
   L-Alanine <-> D-Alanine  (cytosol)
   Genes: lcl_CP040626_1_prot_QMW91426_1_2106 or lcl_CP040626_1_prot_QMW91953_1_2647

2. L-alanine transaminase (ALATA_L), EC 2.6.1.2
   2-Oxoglutarate + L-Alanine <-> L-Glutamate + Pyruvate  (cytosol)
   Genes: lcl_CP040626_1_prot_QMW91251_1_1920 or lcl_CP040626_1_prot_QMW91976_1_2670

3. Aspartate transaminase (ASPTA), EC 2.6.1.1
   2-Oxoglutarate + L-Aspartate <-> L-Glutamate + Oxaloacetate  (cytosol)
   Genes: lcl_CP040626_1_prot_QMW91939_1_2633 or lcl_CP040626_1_prot_QMW92151_1_2852

4. L-asparaginase (ASNN), EC 3.5.1.1, 3.5.1.38, 3.5.5.4
   L-Asparagine + H2O -> L-Aspartate + Ammonium  (cytosol)
   Genes: lcl_CP040626_1_prot_QMW89536_1_130 or lcl_CP040626_1_prot_QMW90083_1_694

5. Asparagine synthase (glutamine-hydrolysing) (ASNS1), EC 6.3.5.4
   L-Aspartate + ATP + L-Glutamine + H2O -> AMP + L-Asparagine + L-Glutamate + H+ + Diphosphate  (cytosol)
   Genes: lcl_CP040626_1_prot_QMW90083_1_694 or lcl_CP040626_1_prot_QMW90314_1_937 or lcl_CP040626_1_prot_QMW91518_1_2199

6. Asparagine synthetase (ASNS2), EC 6.3.1.1, 6.3.5.4
   L-Aspartate + ATP + Ammonium -> AMP + L-Asparagine + H+ + Diphosphate  (cytosol)
   Genes: lcl_CP040626_1_prot_QMW90293_1_915

7. L-aspartase (ASPT), EC 4.3.1.1
   L-Aspartate -> Fumarate + Ammonium  (cytosol)
   Genes: lcl_CP040626_1_prot_QMW90337_1_960